De Novo Triacylglycerol Biosynthesis TG(i-20:0/a-17:0/a-25:0) (SMP0164053)

Organism: Bos taurus
Category: Metabolite Pathway / Metabolic
Propagated by homology from SMP0040289

Reactions among these elements:
1. Dihydroxyacetone phosphate + NADH => Glycerol 3-phosphate + NAD; catalysed by Glycerol-3-phosphate dehydrogenase [NAD(+)], cytoplasmic (GPD1)
2. Isoeicosanoyl-CoA + Glycerol 3-phosphate => Coenzyme A + LysoPA(i-20:0/0:0); catalysed by Glycerol-3-phosphate acyltransferase (GNPAT)
3. LysoPA(i-20:0/0:0) + Anteisoheptadecanoyl-CoA => Coenzyme A + PA(i-20:0/a-17:0); catalysed by 1-Acyl-sn-glycerol-3-phosphate acyltransferase (AGPAT1)
4. PA(i-20:0/a-17:0) + Water => DG(i-20:0/a-17:0/0:0) + Phosphate; catalysed by Phosphatidate phosphatase
5. DG(i-20:0/a-17:0/0:0) + Anteisopentacosanoyl-CoA => TG(i-20:0/a-17:0/a-25:0) + Coenzyme A; catalysed by Diacylglycerol O-acyltransferase

Proteins:
Glycerol-3-phosphate dehydrogenase [NAD(+)], cytoplasmic (GPD1, Q5EA88)

Metabolites:
Anteisoheptadecanoyl-CoA; Anteisopentacosanoyl-CoA; Coenzyme A; DG(i-20:0/a-17:0/0:0); Dihydroxyacetone phosphate; Glycerol 3-phosphate; Hydrogen Ion; Isoeicosanoyl-CoA; LysoPA(i-20:0/0:0); NAD; NADH; PA(i-20:0/a-17:0); Phosphate; TG(i-20:0/a-17:0/a-25:0); Water

Summary:
A triglyceride (TG, triacylglycerol, TAG, or triacylglyceride) is an ester derived from glycerol and three fatty acids. Triglycerides are the main constituents of body fat in humans and other animals, as well as vegetable fat. They are also present in the blood to enable the bidirectional transference of adipose fat and blood glucose from the liver, and are a major component of human skin oils. (Wikipedia) De novo biosynthesis of triglycerides is also known as the phosphatidic acid pathway, and it is mainly associated with the liver and adipose tissue. All membrane-localized enzymes are coloured dark green in the image. First, dihydroxyacetone phosphate (or glycerone phosphate) from glycolysis is used by the cytosolic enzyme glycerol-3-phosphate dehydrogenase [NAD(+)] to synthesize sn-glycerol 3-phosphate. Second, the mitochondrial outer membrane enzyme glycerol-3-phosphate acyltransferase esterifies an acyl-group to the sn-1 position of sn-glycerol 3-phosphate to form 1-acyl-sn-glycerol 3-phosphate (lysophosphatidic acid or LPA). The next three steps are localized to the endoplasmic reticulum membrane. The enzyme 1-acyl-sn-glycerol-3-phosphate acyltransferase converts LPA into phosphatidic acid (1,2-diacyl-sn-glycerol 3-phosphate) by esterifying an acyl-group to the sn-2 position of the glycerol backbone. Next, magnesium-dependent phosphatidate phosphatase catalyzes the conversion of phosphatidic acid into diacylglycerol. Last, the enzyme diacylglycerol O-acyltransferase synthesizes triacylglycerol from diacylglycerol and a fatty acyl-CoA.

References:
PMID 16305752, PMID 16276094, PMID 11860120, PMID 19393038, PMID 11827942, PMID 12077321